Glycine, serine and threonine metabolism in Alloprevotella tannerae (metagenomic species pangenome msp_1789)
Subsystem of Gut microbiome atlas model msp_1789, a genome-scale metabolic model of Alloprevotella tannerae (metagenomic species pangenome msp_1789). It holds 12 reactions.
The model file names no subsystems; reactions are grouped by the subsystem or pathway that their identifiers have in BiGG, VMH, KEGG or MetaCyc, so a group may be only a fragment of its pathway.

reaction | equation | compartment | EC | gene rule | PMID
Succinyl-CoA:glycine C-succinyl-transferase(decarboxylating) | CoA + L-2-Amino-acetoacetate -> Acetyl-CoA + Glycine | cytosol | 2.3.1.29, 2.3.1.37 | - | -
5,10-Methylenetetrahydrofolate:glycine hydroxymethyltransferase | H2O + Glycine + 5-10-Methylenetetrahydrofolate <-> L-Serine + Tetrahydrofolate | cytosol | 2.1.2.1 | - | -
L-serine ammonia-lyase | L-Serine -> NH3 + Pyruvate | cytosol | 4.2.1.13, 4.3.1.15, 4.3.1.17, 4.3.1.19 | - | -
S-aminomethyldihydrolipoylprotein:(6S)-tetrahydrofolate | Tetrahydrofolate + S-Aminomethyldihydrolipoylprotein <-> NH3 + 5-10-Methylenetetrahydrofolate + Dihydrolipolprotein | cytosol | 2.1.2.10 | - | -
dihydrolipoylprotein:NAD+ oxidoreductase | NAD + Dihydrolipolprotein <-> NADH + H+ + Lipoylprotein | cytosol | 1.8.1.4 | - | -
glycine:lipoylprotein oxidoreductase (decarboxylating and | Glycine + H+ + Lipoylprotein -> CO2 + S-Aminomethyldihydrolipoylprotein | cytosol | 1.4.4.2 | - | -
ATP:L-aspartate 4-phosphotransferase | ATP + L-Aspartate + H+ <-> ADP + 4-Phospho-L-aspartate | cytosol | 2.7.2.4 | - | -
L-Aspartate-4-semialdehyde:NADP+ oxidoreductase (phosphorylating) | NADP + Phosphate + L-Aspartate4-semialdehyde <-> NADPH + 4-Phospho-L-aspartate | cytosol | 1.2.1.11 | - | -
L-Threonine:NAD+ oxidoreductase | NADH + H+ + L-2-Amino-acetoacetate -> NAD + L-Threonine | cytosol | 1.1.1.103 | - | -
3-Phosphoserine:2-oxoglutarate aminotransferase | 2-Oxoglutarate + phosphoserine <-> L-Glutamate + 3-Phosphonooxypyruvate | cytosol | 2.6.1.52 | - | -
3-Phospho-D-glycerate:NAD+ 2-oxidoreductase | NADH + H+ + 3-Phosphonooxypyruvate -> NAD + 3-Phosphoglycerate | cytosol | 1.1.1.95 | - | -
L-2,4-diaminobutanoate carboxy-lyase | H+ + L-2,4-Diaminobutyrate -> CO2 + 1,3-Propanediamine | cytosol | 4.1.1.86 | - | -